Pantothenate and CoA biosynthesis in Neisseria gonorrhoeae
Subsystem of 485.9947 (emmamglass/PATHGENN), a genome-scale metabolic model of Neisseria gonorrhoeae. It holds 12 reactions and 12 genes.
The model file names no subsystems; reactions are grouped by the subsystem or pathway that their identifiers have in BiGG, VMH, KEGG or MetaCyc, so a group may be only a fragment of its pathway.
The model names genes by KEGG entries, such as ngo:NGO1507. These are probably homologs, not this organism's own genes.

- apo-ACP + CoA <-> Adenosine 3-5-bisphosphate + ACP in the cytosol. CoA:apo-[acyl-carrier-protein] pantetheinephosphotransferase (EC 2.7.8.-, 2.7.8.7), encoded by ngo:NGO1507.
- PAN + ATP <-> 4-phosphopantothenate + ADP + H+ in the cytosol. ATP:pantothenate 4'-phosphotransferase (EC 2.7.1.33), encoded by ngk:NGK_2238.
- 4-phosphopantothenate + CTP + L-Cysteine -> PPi + CMP + 2 H+ + (R)-4'-Phosphopantothenoyl-L-cysteine in the cytosol. (R)-4'-Phosphopantothenate:L-Cysteine Ligase (EC 6.3.2.5), encoded by ngo:NGO1307.
- N-Pantothenoylcysteine + ATP <-> (R)-4'-Phosphopantothenoyl-L-cysteine + ADP + H+ in the cytosol. ATP:pantothenate 4'-phosphotransferase (EC 2.7.1.33), encoded by ngk:NGK_2238.
- (R)-4'-Phosphopantothenoyl-L-cysteine + H+ -> CO2 + Phosphopantetheine in the cytosol. N-[(R)-4'-Phosphopantothenoyl]-L-cysteine carboxy-lyase (EC 4.1.1.36), encoded by ngo:NGO1307.
- Pantetheine + ATP <-> Phosphopantetheine + ADP + H+ in the cytosol. ATP:pantothenate 4'-phosphotransferase (EC 2.7.1.33, 2.7.1.34), encoded by ngk:NGK_2238.
- ATP + Phosphopantetheine -> Dephospho-CoA + PPi in the cytosol. Pantetheine-Phosphate Adenylyltransferase (EC 2.7.7.3), encoded by ngk:NGK_2547.
- ATP + Dephospho-CoA -> ADP + CoA + H+ in the cytosol. Dephospho-Coa Kinase (EC 2.7.1.24), encoded by asu:Asuc_0609 or ngk:NGK_2058.
- 2 Pyruvate + H+ -> CO2 + ALCTT in the cytosol. Acetolactate Synthase (EC 2.2.1.6), encoded by rub:GBA63_11955 or nme:NMB1576 or ngo:NGO1236.
- ALCTT + NADPH + H+ <-> 2,3-Dihydroxy-isovalerate + NADP in the cytosol. 2,3-Dihydroxy-3-Methylbutanoate:Nadp+ Oxidoreductase (Isomerizing) (EC 1.1.1.86), encoded by ngo:NGO1233.
- 2,3-Dihydroxy-isovalerate -> H2O + 3-Methyl-2-oxobutanoate in the cytosol. 2,3-Dihydroxy-3-methylbutanoate hydro-lyase (EC 4.2.1.9), encoded by ngo:NGO0809.
- H2O + 3-Methyl-2-oxobutanoate + 5-10-Methylenetetrahydrofolate <-> 2-Dehydropantoate + Tetrahydrofolate in the cytosol. 3-CH3-2-OXOBUTANOATE-OH-CH3-XFER-RXN (EC 2.1.2.11), encoded by ngo:NGO0436.

Genes: ngo:NGO1233, ngo:NGO0436, ngo:NGO1507, ngk:NGK_2238, ngk:NGK_2547, ngo:NGO1307, asu:Asuc_0609, ngk:NGK_2058, rub:GBA63_11955, nme:NMB1576, ngo:NGO1236, ngo:NGO0809